Pyrimidine metabolism in Niabella soli DSM 19437
Subsystem of KBase model GCF_000243115.2, a genome-scale metabolic model of Niabella soli DSM 19437. It holds 36 reactions and 32 genes.
The model file names no subsystems; reactions are grouped by the subsystem or pathway that their identifiers have in BiGG, VMH, KEGG or MetaCyc, so a group may be only a fragment of its pathway.

- ATP + CMP + H+ <=> ADP + CDP in the cytosol. ATP:CMP phosphotransferase (EC 2.7.4.14, 2.7.4.25), encoded by NIASO_RS00820.
- CDP + trdrd => H2O + dCDP + trdox in the cytosol. 2'-Deoxycytidine diphosphate:oxidized-thioredoxin 2'-oxidoreductase (EC 1.17.4.1), encoded by NIASO_RS12235 or NIASO_RS12230.
- ATP + dCDP <=> ADP + dCTP in the cytosol. ATP:dCDP phosphotransferase (EC 2.7.4.6), encoded by NIASO_RS04275.
- ATP + H+ + dCMP <=> ADP + dCDP in the cytosol. ATP:dCMP phosphotransferase (EC 2.7.4.14, 2.7.4.25), encoded by NIASO_RS00820.
- NADPH + H+ + trdox <=> NADP + trdrd in the cytosol. NADPH:oxidized-thioredoxin oxidoreductase (EC 1.6.4.5, 1.8.1.9), encoded by NIASO_RS04160 and NIASO_RS05110.
- UDP + trdrd => H2O + dUDP + trdox in the cytosol. 2'-Deoxyuridine 5'-diphosphate:oxidized-thioredoxin 2'-oxidoreductase (EC 1.17.4.1), encoded by NIASO_RS12235 or NIASO_RS12230.
- ATP + dUDP <=> ADP + dUTP in the cytosol. ATP:dUDP phosphotransferase (EC 2.7.4.6), encoded by NIASO_RS04275.
- H2O + dUTP => PPi + 2 H+ + dUMP in the cytosol. dUTP nucleotidohydrolase (EC 3.6.1.19, 3.6.1.23), encoded by NIASO_RS11055.
- ATP + Deoxyuridine <=> ADP + H+ + dUMP in the cytosol. ATP:deoxyuridine 5'-phosphotransferase (EC 2.7.1.21), encoded by NIASO_RS07185.
- H2O + dUMP => Phosphate + Deoxyuridine in the cytosol. 2'-Deoxyuridine 5'-monophosphate phosphohydrolase (EC 3.1.3.5), encoded by NIASO_RS17180.
- Phosphate + Deoxyuridine <=> Uracil + deoxyribose-1-phosphate in the cytosol. deoxyuridine:orthophosphate 2-deoxy-D-ribosyltransferase (EC 2.4.2.1, 2.4.2.23, 2.4.2.3), encoded by NIASO_RS06800 and NIASO_RS00200.
- Uracil + ribose-5-phosphate => H2O + Pseudouridine 5'-phosphate in the cytosol. uracil hydro-lyase (adding D-ribose 5-phosphate;pseudouridine-5'-phosphate-forming) (EC 3.2.-.-, 4.2.1.70), encoded by (NIASO_RS09460 and NIASO_RS16895) or (NIASO_RS13760 and NIASO_RS01030).
- Uracil + PRPP => PPi + H+ + UMP in the cytosol. UMP:diphosphate phospho-alpha-D-ribosyltransferase (EC 2.4.2.9), encoded by NIASO_RS08740 and NIASO_RS10160.
- 2 H+ + Glucose-1-phosphate + UMP => H2O + UDP-glucose in the cytosol. UDP-glucose glucophosphohydrolase (EC 3.6.1.45, 3.6.1.8, 3.6.1.9), no gene assigned.
- ATP + H+ + UMP => ADP + UDP in the cytosol. ATP:UMP phosphotransferase (EC 2.7.4.14, 2.7.4.22, 2.7.4.4), no gene assigned.
- 5-10-Methylenetetrahydrofolate + dUMP => dTMP + Dihydrofolate in the cytosol. 5,10-Methylenetetrahydrofolate:dUMP C-methyltransferase (EC 2.1.1.45), encoded by NIASO_RS03405.
- ATP + Thymidine <=> ADP + H+ + dTMP in the cytosol. ATP:thymidine 5'-phosphotransferase (EC 2.7.1.21), encoded by NIASO_RS07185.
- ATP + H+ + dTMP => ADP + dTDP in the cytosol. ATP:dTMP phosphotransferase (EC 2.7.4.12, 2.7.4.13, 2.7.4.9), no gene assigned.
- ATP + dTDP <=> ADP + TTP in the cytosol. ATP:dTDP phosphotransferase (EC 2.7.4.6), encoded by NIASO_RS04275.
- ATP + CDP <=> ADP + CTP in the cytosol. ATP:CDP phosphotransferase (EC 2.7.4.6), encoded by NIASO_RS04275.
- ATP + NH3 + UTP <=> ADP + Phosphate + CTP + 2 H+ in the cytosol. UTP:ammonia ligase(ADP-forming) (EC 6.3.4.2), encoded by NIASO_RS00115.
- H2O + H+ + Cytosine => NH3 + Uracil in the cytosol. Cytosine aminohydrolase (EC 3.5.4.1), encoded by NIASO_RS16990 and NIASO_RS00385 and NIASO_RS00375.
- H2O + H+ + dCMP => NH3 + dUMP in the cytosol. dCMP aminohydrolase (EC 3.5.4.12), encoded by NIASO_RS09005.
- PRPP + Orotate => PPi + H+ + Orotidylic acid in the cytosol. Orotidine-5'-phosphate:diphosphate phospho-alpha-D-ribosyl-transferase (EC 2.4.2.10), encoded by NIASO_RS05230.
- H+ + Orotidylic acid => CO2 + UMP in the cytosol. orotidine-5'-phosphate carboxy-lyase (UMP-forming) (EC 4.1.1.23), encoded by NIASO_RS08840.
- H2O + S-Dihydroorotate <=> H+ + N-Carbamoyl-L-aspartate in the cytosol. (S)-Dihydroorotate amidohydrolase (EC 3.5.2.3), encoded by NIASO_RS00270 and NIASO_RS08300.
- ITP + Cytidine <=> CMP + H+ + IDP in the cytosol. ITP:cytidine 5'-phosphotransferase (EC 2.7.1.48), encoded by NIASO_RS00820.
- H2O + 2',3'-Cyclic CMP => H+ + 3'-CMP in the cytosol. 2',3'-Cyclic CMP 3'-nucleotidohydrolase (EC 3.1.4.16), encoded by NIASO_RS07690.
- H2O + 2',3'-Cyclic UMP => H+ + 3'-UMP in the cytosol. 2',3'-Cyclic UMP 3'-nucleotidohydrolase (EC 3.1.4.16), encoded by NIASO_RS07690.
- H2O + H+ + 5-Methylcytosine => NH3 + Thymine in the cytosol. 5-Methylcytosine aminohydrolase (EC 3.5.4.1), encoded by NIASO_RS16990 and NIASO_RS00385 and NIASO_RS00375.
- H2O + 2 ATP + L-Glutamine + H2CO3 => 2 ADP + Phosphate + L-Glutamate + 2 H+ + Carbamoylphosphate in the cytosol. hydrogen-carbonate:L-glutamine amido-ligase (ADP-forming, carbamate-phosphorylating) (EC 6.3.5.5), encoded by NIASO_RS13405 and NIASO_RS04970.
- L-Aspartate + Carbamoylphosphate => Phosphate + H+ + N-Carbamoyl-L-aspartate in the cytosol. Carbamoyl-phosphate:L-aspartate carbamoyltransferase (EC 2.1.3.2), encoded by NIASO_RS03700.
- H2O + H+ + Deoxycytidine => NH3 + Deoxyuridine in the cytosol. Deoxycytidine aminohydrolase (EC 3.5.4.14, 3.5.4.5), encoded by NIASO_RS05085.
- H2O + H+ + Cytidine => NH3 + Uridine in the cytosol. Cytidine aminohydrolase (EC 3.5.4.5), encoded by NIASO_RS05085.
- ATP + UDP <=> ADP + UTP in the cytosol. ATP:UDP phosphotransferase (EC 2.7.4.6), encoded by NIASO_RS04275.
- H2O + ATP + L-Glutamine + UTP => ADP + Phosphate + L-Glutamate + CTP + 2 H+ in the cytosol. UTP:L-glutamine amido-ligase (ADP-forming) (EC 6.3.4.2), encoded by NIASO_RS00115.